Organism: Saccharomyces cerevisiae S288C
Source: YMDB

## Reactions of these enzymes among the pathway's metabolites
1. PA(10:0/12:0) + Hydrogen Ion + Cytidine triphosphate => Pyrophosphate + CDP-DG(10:0/12:0); enzyme: Phosphatidate cytidylyltransferase (CDS1), Phosphatidate cytidylyltransferase, mitochondrial (TAM41)
2. CDP-DG(10:0/12:0) + Glycerol 3-phosphate => PGP(16:0/16:0) + Hydrogen Ion + Cytidine monophosphate; enzyme: CDP-diacylglycerol--glycerol-3-phosphate 3-phosphatidyltransferase (PGS1)
3. PGP(16:0/16:0) + water => phosphate + PG(16:0/16:0); enzyme: Phosphatidylglycerophosphatase GEP4, mitochondrial (GEP4)
4. PG(16:0/16:0) + CDP-DG(20:0/24:0) => Cytidine monophosphate + Hydrogen Ion + CL(10:0/12:0/20:0/24:0); enzyme: Cardiolipin synthase (CRD1)
5. CL(10:0/12:0/20:0/24:0) => 1-MLCL(0:0/12:0/20:0/24:0); enzyme: Cld1p (N1P9W4)
6. 2-MLCL(12:0/20:0/24:0/0:0) => CL(10:0/12:0/20:0/24:0); enzyme: Taz1p (N1NWI7)

## Proteins
Probable 1-acyl-sn-glycerol-3-phosphate acyltransferase (SLC1, YDL052C, P33333); Glycerol-3-phosphate O-acyltransferase 1 (GPT1, YBL011W, P32784); Glycerol-3-phosphate O-acyltransferase 2 (GPT2, YKR067W, P36148); Lysophospholipid acyltransferase (ALE1, YOR175C, Q08548); CDP-diacylglycerol--glycerol-3-phosphate 3-phosphatidyltransferase (PGS1, YCL004W, P25578); Phosphatidate cytidylyltransferase (CDS1, YBR029C, P38221); Cardiolipin synthase (CRD1, YDL142C, Q07560); Lipase 5 (TGL5, YOR081C, Q12043); Lipase 4 (TGL4, YKR089C, P36165); Phosphatidylglycerophosphatase GEP4, mitochondrial (GEP4, YHR100C, P38812); Taz1p (N1NWI7); Cld1p (N1P9W4); Mitochondrial distribution and morphology protein 35 (MDM35, YKL053C-A, O60200); Mitochondrial distribution and morphology protein 10 (MDM10, YAL010C, P18409); Maintenance of mitochondrial morphology protein 1 (MMM1, YLL006W, P41800); Mitochondrial distribution and morphology protein 34 (MDM34, YGL219C, P53083); Phosphatidate cytidylyltransferase, mitochondrial (TAM41, YGR046W, P53230); Protein UPS1, mitochondrial (UPS1, YLR193C, Q05776); Lysophosphatidic acid:oleoyl-CoA acyltransferase 1 (LOA1, YPR139C, Q06508); Mitochondrial distribution and morphology protein 12 (MDM12, YOL009C, Q92328)

## Metabolites
Coenzyme A; Glycerol 3-phosphate; Pyrophosphate; LPA(16:0/0:0); Cytidine triphosphate; Palmityl-CoA; Dihydroxyacetone phosphate; Cytidine monophosphate; NADPH; NADP; hexadec-2-enoyl-CoA; palmitoyl-CoA; hydron; water; phosphate; PA(16:0/16:1(9Z)); CL(10:0/12:0/20:0/24:0); 1-MLCL(0:0/12:0/20:0/24:0); 2-MLCL(12:0/20:0/24:0/0:0); CDP-DG(10:0/12:0); CDP-DG(20:0/24:0); PA(10:0/12:0); PGP(16:0/16:0); PG(16:0/16:0); Glycerone phosphate

Pathway: Cardiolipin Biosynthesis CL(10:0/12:0/20:0/24:0) (PW003902)